Cardiolipin Biosynthesis CL(i-12:0/14:0/22:0/24:0) (SMP0675854)

Organism: Rattus norvegicus
Category: Metabolite Pathway / Metabolic
Propagated by homology from SMP0231052

Description:
Cardiolipin (CL) is an important component of the inner mitochondrial membrane where it constitutes about 20% of the total lipid composition. It is essential for the optimal function of numerous enzymes that are involved in mitochondrial energy metabolism (Wikipedia). Cardiolipin biosynthesis occurs mainly in the mitochondria, but there also exists an alternative synthesis route for CDP-diacylglycerol that takes place in the endoplasmic reticulum. This second route may supplement this pathway. All membrane-localized enzymes are coloured dark green in the image. First, dihydroxyacetone phosphate (or glycerone phosphate) from glycolysis is used by the cytosolic enzyme glycerol-3-phosphate dehydrogenase [NAD(+)] to synthesize sn-glycerol 3-phosphate. Second, the mitochondrial outer membrane enzyme glycerol-3-phosphate acyltransferase esterifies an acyl-group to the sn-1 position of sn-glycerol 3-phosphate to form 1-acyl-sn-glycerol 3-phosphate (lysophosphatidic acid or LPA). Third, the enzyme 1-acyl-sn-glycerol-3-phosphate acyltransferase converts LPA into phosphatidic acid (PA or 1,2-diacyl-sn-glycerol 3-phosphate) by esterifying an acyl-group to the sn-2 position of the glycerol backbone. PA is then transferred to the inner mitochondrial membrane to continue cardiolipin synthesis. Fourth, magnesium-dependent phosphatidate cytidylyltransferase catalyzes the conversion of PA into CDP-diacylglycerol. Fifth, CDP-diacylglycerol--glycerol-3-phosphate 3-phosphatidyltransferase synthesizes phosphatidylglycerophosphate (PGP). Sixth, phosphatidylglycerophosphatase and protein-tyrosine phosphatase dephosphorylates PGP to form phosphatidylglycerol (PG). Last, cardiolipin synthase catalyzes the synthesis of cardiolipin by transferring a phosphatidyl group from a second CDP-diacylglycerol to PG. It requires a divalent metal cation cofactor.

References:
PMID 15057822, PMID 22673903, PMID 15489334, PMID 15632090